One subsystem of AGORA2 Streptococcus mutans SF12, a genome-scale metabolic model of Streptococcus mutans SF12, version 2.01: 6 reactions and 3 genes.

- 4-(cytidine 5-diphospho)-2-C-methyl-D-erythritol + ATP → 2-phospho-4-(cytidine 5-diphospho)-2-C-methyl-D-erythritol + ADP + proton in the cytosol. 4-(cytidine 5-diphospho)-2-C-methyl-D-erythritol kinase (EC 2.7.1.148), encoded by SMU105_RS00720.
- Farnesyl diphosphate + 3 Isopentenyl diphosphate → all-trans-Hexaprenyl diphosphate + 3 Diphosphate in the cytosol. Hexaprenyl-pyrophosphate-synthase (EC 2.5.1.83), no gene assigned.
- all-trans-Hexaprenyl diphosphate + Isopentenyl diphosphate → all-trans-Heptaprenyl diphosphate + Diphosphate in the cytosol. trans-hexaprenyltranstransferase (EC 2.5.1.30), no gene assigned.
- all-trans-Heptaprenyl diphosphate + Isopentenyl diphosphate → all-trans-Octaprenyl diphosphate + Diphosphate in the cytosol. all-trans-Heptaprenyltransferase (EC 2.5.1.90), no gene assigned.
- Dimethylallyl diphosphate + Leachianone G ⇌ Diphosphate + Sophoraflavanone G in the cytosol. dimethylallyl-diphosphate:leachianone-G 2-dimethylallyltransferase, encoded by SMU105_RS07680.
- Water + O2 + Prenyl-L-cysteine → L-cysteine + Hydrogen peroxide + Prenal in the cytosol. S-prenyl-L-cysteine:oxygen oxidoreductase, encoded by msrA.

Subsystem: Terpenoid backbone biosynthesis